One subsystem of iMM904 (cselig/COBRApy_tools), a genome-scale metabolic model of Saccharomyces cerevisiae S288C: 22 reactions and 29 genes.

1. enolase, EC 4.2.1.11
   D Glycerate 2 phosphate ⇌ H2O + Phosphoenolpyruvate  (cytosol)
   Genes: ERR2 [YPL281C] or ENO1 [YGR254W] or ENO2 [YHR174W] or ERR1 [YOR393W] or ERR3 [YMR323W]

2. pyruvate kinase, EC 2.7.1.40
   ADP + H + Phosphoenolpyruvate → ATP + Pyruvate  (cytosol)
   Genes: CDC19 [YAL038W] or PYK2 [YOR347C]

3. D Fructose 1 phosphate D glyceraldehyde 3 phosphate lyase, EC 4.1.2.13
   D Fructose 1 phosphate ⇌ Dihydroxyacetone phosphate + D Glyceraldehyde  (cytosol)
   Genes: FBA1 [YKL060C]

4. fructose bisphosphate aldolase, EC 4.1.2.13
   D Fructose 1 6 bisphosphate ⇌ Dihydroxyacetone phosphate + Glyceraldehyde 3 phosphate  (cytosol)
   Genes: FBA1 [YKL060C]

5. Sedoheptulose 1 7 bisphosphate D glyceraldehyde 3 phosphate lyase, EC 4.1.2.13
   Sedoheptulose 1 7 bisphosphate ⇌ Dihydroxyacetone phosphate + D Erythrose 4 phosphate  (cytosol)
   Genes: FBA1 [YKL060C]

6. triose phosphate isomerase, EC 5.3.1.1
   Dihydroxyacetone phosphate ⇌ Glyceraldehyde 3 phosphate  (cytosol)
   Genes: TPI1 [YDR050C]

7. glyceraldehyde 3 phosphate dehydrogenase, EC 1.2.1.12
   Glyceraldehyde 3 phosphate + NAD+ + Phosphate ⇌ 3 Phospho D glyceroyl phosphate + H + Nicotinamide adenine dinucleotide reduced  (cytosol)
   Genes: TDH1 [YJL052W] or TDH2 [YJR009C] or TDH3 [YGR192C]

8. Diphosphoglyceromutase, EC 5.4.2.4
   3 Phospho D glyceroyl phosphate ⇌ 2 3 Disphospho D glycerate + H  (cytosol)
   Genes: GPM1 [YKL152C]

9. phosphoglycerate kinase, EC 2.7.2.3
   3 Phospho D glycerate + ATP ⇌ 3 Phospho D glyceroyl phosphate + ADP  (cytosol)
   Genes: PGK1 [YCR012W]

10. Glucokinase, EC 2.7.1.2
   ATP + D Glucose → ADP + beta D glucose 6 phosphate + H  (cytosol)
   Genes: GLK1 [YCL040W]

11. Glucose 6 phosphate isomerase, EC 5.3.1.9
   D Glucose 6 phosphate ⇌ beta D glucose 6 phosphate  (cytosol)
   Genes: PGI1 [YBR196C]

12. Glucose 6 phosphate isomerase, EC 5.3.1.9
   beta D glucose 6 phosphate ⇌ D Fructose 6 phosphate  (cytosol)
   Genes: PGI1 [YBR196C]

13. phosphofructokinase, EC 2.7.1.11
   ATP + D Fructose 6 phosphate → ADP + D Fructose 1 6 bisphosphate + H  (cytosol)
   Genes: PFK1 [YGR240C] and PFK2 [YMR205C]

14. glucose 6 phosphate isomerase, EC 5.3.1.9
   D Glucose 6 phosphate ⇌ D Fructose 6 phosphate  (cytosol)
   Genes: PGI1 [YBR196C]

15. hexokinase D glucoseATP, EC 2.7.1.1
   ATP + D Glucose → ADP + D Glucose 6 phosphate + H  (cytosol)
   Genes: HXK1 [YFR053C] or HXK2 [YGL253W] or GLK1 [YCL040W]

16. hexokinase D mannoseATP, EC 2.7.1.7
   ATP + D Mannose → ADP + H + D Mannose 6 phosphate  (cytosol)
   Genes: HXK1 [YFR053C] or HXK2 [YGL253W]

17. hexokinase D fructoseATP, EC 2.7.1.1
   ATP + D Fructose → ADP + D Fructose 6 phosphate + H  (cytosol)
   Genes: HXK1 [YFR053C] or HXK2 [YGL253W]

18. pyruvate dehydrogenase dihydrolipoamide dehydrogenase, EC 1.8.1.4
   Dihydrolipoamide + NAD+ → H + Lipoamide + Nicotinamide adenine dinucleotide reduced  (mitochondria)
   Genes: KGD1 [YIL125W] and KGD2 [YDR148C] and LPD1 [YFL018C]

19. pyruvate dehydrogenase, EC 1.2.4.1
   CoA + NAD+ + Pyruvate → Acetyl CoA + CO2 + Nicotinamide adenine dinucleotide reduced  (mitochondria)
   Genes: (PDB1 [YBR221C] and PDA1 [YER178W]) and LAT1 [YNL071W] and LPD1 [YFL018C] and PDX1 [YGR193C]

20. Phosphofructokinase, EC 2.7.1.11
   ATP + D Tagatose 6 phosphate → ADP + H + D Tagatose 1 6 biphosphate  (cytosol)
   Genes: PFK1 [YGR240C] and PFK2 [YMR205C]

21. phosphofructokinase s7p, EC 2.7.1.11
   ATP + Sedoheptulose 7 phosphate → ADP + H + Sedoheptulose 1 7 bisphosphate  (cytosol)
   Genes: PFK1 [YGR240C] and PFK2 [YMR205C]

22. phosphoglycerate mutase, EC 5.4.2.1
   D Glycerate 2 phosphate ⇌ 3 Phospho D glycerate  (cytosol)
   Genes: GPM1 [YKL152C] or GPM2 [YDL021W] or GPM3 [YOL056W]

Genes: GPM1, ERR2, ENO1, ENO2, ERR1, ERR3, FBA1, PGI1, TDH1, TDH2, TDH3, GLK1, HXK1, HXK2, KGD1, KGD2, LPD1, PDB1, PDA1, LAT1, PDX1, PFK1, PFK2, PGK1, GPM2, GPM3, CDC19, PYK2, TPI1

Subsystem: GlycolysisGluconeogenesis